# Metabolic pathways - Mycobacterium tuberculosis CTRI-2 (part 6 of 8)
KEGG pathway mto01100
Organism: Mycobacterium tuberculosis CTRI-2 (Prokaryotes > Bacteria > Actinomycetota > Mycobacterium)
The steps and any description are KEGG's general ones. This genome's genes are matched to them by orthology.

Further reactions
L-Glutamate 5-semialdehyde <=> L-Glutamate. L-Glutamate 5-semialdehyde + NADP+ + H2O <=> L-Glutamate + NADPH + H+ (R13148, EC 1.2.1.88). Catalysed by 1-pyrroline-5-carboxylate dehydrogenase: rocA (MTCTRI2_1218).
GDP-4-dehydro-6-deoxy-D-mannose <=> GDP-L-fucose. GDP-L-fucose + NADP+ <=> GDP-4-dehydro-6-deoxy-D-mannose + NADPH + H+ (R05692, EC 1.1.1.271). Catalysed by GDP-L-fucose synthase: epiA (MTCTRI2_1555).
Hexadecanoic acid <=> Palmitoyl-CoA. ATP + Hexadecanoic acid + CoA <=> AMP + Palmitoyl-CoA + Diphosphate (R01280, EC 6.2.1.3). Catalysed by long-chain-fatty-acid---CoA ligase: fadD15 (MTCTRI2_2222); long-chain-fatty-acid---CoA ligase: fadD13 (MTCTRI2_3152).
Ubiquinone + NADH + H+ => Ubiquinol + NAD+. Ubiquinone + NADH + H+ + 4 H+ <=> Ubiquinol + NAD+ + 4 H+ (R11945, EC 7.1.1.2). Catalysed by NADH-quinone oxidoreductase subunit A: nuoA (MTCTRI2_3208); NADH-quinone oxidoreductase subunit B: nuoB (MTCTRI2_3209); NADH-quinone oxidoreductase subunit C: nuoC (MTCTRI2_3210); NADH-quinone oxidoreductase subunit D: nuoD (MTCTRI2_3211); NADH-quinone oxidoreductase subunit E: nuoE (MTCTRI2_3212); NADH-quinone oxidoreductase subunit F: nuoF (MTCTRI2_3213); NADH-quinone oxidoreductase subunit G: nuoG (MTCTRI2_3214); NADH-quinone oxidoreductase subunit H: nuoH (MTCTRI2_3215); NADH-quinone oxidoreductase subunit I: nuoI (MTCTRI2_3216); NADH-quinone oxidoreductase subunit J: nuoJ (MTCTRI2_3217); NADH-quinone oxidoreductase subunit K: nuoK (MTCTRI2_3218); NADH-quinone oxidoreductase subunit L: nuoL (MTCTRI2_3219); NADH-quinone oxidoreductase subunit M: nuoM (MTCTRI2_3220); NADH-quinone oxidoreductase subunit N: nuoN (MTCTRI2_3221).
D-Ribose 5-phosphate <=> 5-Phospho-alpha-D-ribose 1-diphosphate. ATP + D-Ribose 5-phosphate <=> AMP + 5-Phospho-alpha-D-ribose 1-diphosphate (R01049, EC 2.7.6.1). Catalysed by ribose-phosphate pyrophosphokinase: prsA (MTCTRI2_1042).
D-Ribose 5-phosphate + D-Glyceraldehyde 3-phosphate + L-Glutamine <=> Pyridoxal phosphate. D-Ribose 5-phosphate + D-Glyceraldehyde 3-phosphate + L-Glutamine <=> Pyridoxal phosphate + L-Glutamate + 3 H2O + Orthophosphate (R10089, EC 4.3.3.6). Catalysed by pyridoxal 5'-phosphate synthase pdxS subunit: MTCTRI2_2655; pyridoxal 5'-phosphate synthase pdxT subunit: MTCTRI2_2653.
2-Oxoadipate <=> Glutaryl-CoA. 2-Oxoadipate + CoA + NAD+ <=> Glutaryl-CoA + CO2 + NADH + H+ (R01933, EC 1.2.1.-). Catalysed by dihydrolipoyl dehydrogenase: lpd.
Malonyl-[acyl-carrier protein] + Hexadecanoyl-[acp] <=> 3-Oxostearoyl-[acp]. Hexadecanoyl-[acp] + Malonyl-[acyl-carrier protein] <=> 3-Oxostearoyl-[acp] + Acyl-carrier protein + CO2 (R07762, EC 2.3.1.-). Catalysed by fatty acid synthase, bacteria type: fas.
3-Oxostearoyl-[acp] <=> (3R)-3-Hydroxyoctadecanoyl-[acyl-carrier protein]. 3-Oxostearoyl-[acp] + NADPH + H+ <=> (3R)-3-Hydroxyoctadecanoyl-[acyl-carrier protein] + NADP+ (R07763, EC 1.1.1.100, 2.3.1.-). Catalysed by 3-oxoacyl-[acyl-carrier protein] reductase: fabG, MTCTRI2_3623; fatty acid synthase, bacteria type: fas.
(3R)-3-Hydroxyoctadecanoyl-[acyl-carrier protein] <=> (2E)-Octadecenoyl-[acp]. (3R)-3-Hydroxyoctadecanoyl-[acyl-carrier protein] <=> (2E)-Octadecenoyl-[acp] + H2O (R07764, EC 2.3.1.-). Catalysed by fatty acid synthase, bacteria type: fas.
(2E)-Octadecenoyl-[acp] <=> Octadecanoyl-[acyl-carrier protein]. (2E)-Octadecenoyl-[acp] + NADH + H+ <=> Octadecanoyl-[acyl-carrier protein] + NAD+ (R07765, EC 2.3.1.-). Catalysed by fatty acid synthase, bacteria type: fas.
Retinol <=> Retinal. Retinol + NAD+ <=> Retinal + NADH + H+ (R02124, EC 1.1.1.1). Catalysed by alcohol dehydrogenase: adh (MTCTRI2_1573); S-(hydroxymethyl)glutathione dehydrogenase / alcohol dehydrogenase: adhB (MTCTRI2_0780); alcohol dehydrogenase, propanol-preferring: adhA (MTCTRI2_1894).
CoA <=> Acyl-carrier protein. CoA + Apo-[acyl-carrier protein] <=> Adenosine 3',5'-bisphosphate + Acyl-carrier protein (R01625, EC 2.7.8.7). Catalysed by holo-[acyl-carrier protein] synthase: acpS (MTCTRI2_2571).
Pantetheine 4'-phosphate <=> Dephospho-CoA. Dephospho-CoA + H2O <=> Pantetheine 4'-phosphate + AMP (R03036, EC 3.6.1.9). Catalysed by nucleoside triphosphate diphosphatase: MTCTRI2_1047.
Hexadecanoyl-[acp] <=> Hexadecenoyl-[acyl-carrier protein]. Hexadecanoyl-[acp] + 2 Reduced ferredoxin + Oxygen + 2 H+ <=> Hexadecenoyl-[acyl-carrier protein] + 2 Oxidized ferredoxin + 2 H2O (R08161, EC 1.14.19.2). Catalysed by acyl-[acyl-carrier protein] desaturase: desA1 (MTCTRI2_0841); acyl-[acyl-carrier protein] desaturase: desA2 (MTCTRI2_1124).
Hexadecanoyl-[acp] <=> Palmitoyl-CoA. Hexadecanoyl-[acp] + CoA <=> Palmitoyl-CoA + Acyl-carrier protein (R10700, EC 2.3.1.-). Catalysed by fatty acid synthase, bacteria type: fas.
Acetoacetyl-CoA <=> Acetoacetate. Succinyl-CoA + Acetoacetate <=> Succinate + Acetoacetyl-CoA (R00410, EC 2.8.3.5). Catalysed by 3-oxoacid CoA-transferase subunit A: scoA (MTCTRI2_2550); 3-oxoacid CoA-transferase subunit B: scoB (MTCTRI2_2549).
Acetoacetyl-CoA <=> (S)-3-Hydroxybutanoyl-CoA. (S)-3-Hydroxybutanoyl-CoA + NADP+ <=> Acetoacetyl-CoA + NADPH + H+ (R01976, EC 1.1.1.157). Catalysed by 3-hydroxybutyryl-CoA dehydrogenase: fadB2, fadB3.
(S)-3-Hydroxybutanoyl-CoA <=> (R)-3-Hydroxybutanoyl-CoA (R03276, EC 5.1.2.3). Catalysed by 3-hydroxyacyl-CoA dehydrogenase / enoyl-CoA hydratase / 3-hydroxybutyryl-CoA epimerase: fadB.
3-Oxopropanoate <=> beta-Alanine. beta-Alanine + 2-Oxoglutarate <=> 3-Oxopropanoate + L-Glutamate (R00908, EC 2.6.1.19). Catalysed by 4-aminobutyrate aminotransferase / (S)-3-amino-2-methylpropionate transaminase / 5-aminovalerate transaminase: gabT.
Propanoyl-CoA <=> Propanoyl phosphate. Propanoyl-CoA + Orthophosphate <=> Propanoyl phosphate + CoA (R00921, EC 2.3.1.8). Catalysed by phosphate acetyltransferase: pta.
Propanoyl-CoA <=> 2-Methylacetoacetyl-CoA. Propanoyl-CoA + Acetyl-CoA <=> CoA + 2-Methylacetoacetyl-CoA (R00927, EC 2.3.1.16). Catalysed by acetyl-CoA acyltransferase: fadA5, fadA6, ltp1.
Propanoyl-CoA <=> Enzyme N6-(S-propyldihydrolipoyl)lysine. Propanoyl-CoA + Enzyme N6-(dihydrolipoyl)lysine <=> CoA + Enzyme N6-(S-propyldihydrolipoyl)lysine (R10998, EC 2.3.1.168). Catalysed by 2-oxoisovalerate dehydrogenase E2 component (dihydrolipoyl transacylase): pdhC.
2,5-Dichloro-4-oxohex-2-enedioate <=> 2,5-Dichloro-carboxymethylenebut-2-en-4-olide. 2,5-Dichloro-carboxymethylenebut-2-en-4-olide + H2O <=> 2,5-Dichloro-4-oxohex-2-enedioate (R06835, EC 3.1.1.45). Catalysed by carboxymethylenebutenolidase: MTCTRI2_2092, MTCTRI2_2818.
L-Glutamate <=> L-Glutamine. L-Glutamine + H2O <=> L-Glutamate + Ammonia (R00256, EC 3.5.1.2, 6.3.5.5). Catalysed by carbamoyl-phosphate synthase large subunit: carB; carbamoyl-phosphate synthase small subunit: carA; phosphoribosylformylglycinamidine synthase subunit PurQ / glutaminase: purQ.
L-Glutamate <=> D-Glutamate (R00260, EC 5.1.1.3). Catalysed by glutamate racemase: murI (MTCTRI2_1375).
2-Oxoglutarate <=> L-Glutamate. 2 L-Glutamate + NADP+ <=> L-Glutamine + 2-Oxoglutarate + NADPH + H+ (R00114, EC 1.4.1.13). Catalysed by glutamate synthase (NADPH) large chain: gltB; glutamate synthase (NADPH) small chain: gltD.
L-Glutamate <=> (S)-1-Pyrroline-5-carboxylate. (S)-1-Pyrroline-5-carboxylate + NAD+ + 2 H2O <=> L-Glutamate + NADH + H+ (R00707, EC 1.2.1.88). Catalysed by 1-pyrroline-5-carboxylate dehydrogenase: rocA.
2-Oxoglutarate <=> L-Glutamate. L-Glutamate + NAD+ + H2O <=> 2-Oxoglutarate + Ammonia + NADH + H+ (R00243, EC 1.4.1.2). Catalysed by glutamate dehydrogenase: gdh (MTCTRI2_2523).
Glycine + 2-Oxoglutarate <=> Glyoxylate + L-Glutamate. Glycine + H2O + Oxygen <=> Glyoxylate + Ammonia + Hydrogen peroxide (R00366, EC 1.4.3.3). Catalysed by D-amino-acid oxidase: aao (MTCTRI2_1938).
L-erythro-4-Hydroxyglutamate <=> L-1-Pyrroline-3-hydroxy-5-carboxylate. L-1-Pyrroline-3-hydroxy-5-carboxylate + NAD+ + 2 H2O <=> L-erythro-4-Hydroxyglutamate + NADH + H+ (R04444, EC 1.2.1.88). Catalysed by 1-pyrroline-5-carboxylate dehydrogenase: rocA.
L-erythro-4-Hydroxyglutamate <=> L-1-Pyrroline-3-hydroxy-5-carboxylate. L-1-Pyrroline-3-hydroxy-5-carboxylate + NADP+ + 2 H2O <=> L-erythro-4-Hydroxyglutamate + NADPH + H+ (R04445, EC 1.2.1.88). Catalysed by 1-pyrroline-5-carboxylate dehydrogenase: rocA.
L-erythro-4-Hydroxyglutamate <=> L-4-Hydroxyglutamate semialdehyde. L-erythro-4-Hydroxyglutamate + NADH + H+ <=> L-4-Hydroxyglutamate semialdehyde + NAD+ + H2O (R05051, EC 1.2.1.88). Catalysed by 1-pyrroline-5-carboxylate dehydrogenase: rocA.
Glyoxylate <=> Glycolate. Glycolate + Acceptor <=> Glyoxylate + Reduced acceptor (R00476, EC 1.1.99.14). Catalysed by glycolate dehydrogenase FAD-linked subunit: MTCTRI2_1288, MTCTRI2_2313.
Pyruvate <=> (S)-Lactate. (S)-Lactate + 2 Ferricytochrome c <=> Pyruvate + 2 Ferrocytochrome c + 2 H+ (R00196, EC 1.1.2.3). Catalysed by L-lactate dehydrogenase (cytochrome): lldD2 (MTCTRI2_1904).
Acetate <=> Acetyl adenylate. ATP + Acetate <=> Diphosphate + Acetyl adenylate (R00316, EC 6.2.1.1). Catalysed by acetyl-CoA synthetase: acs.
Acetyl adenylate <=> Acetyl-CoA. Acetyl adenylate + CoA <=> AMP + Acetyl-CoA (R00236, EC 6.2.1.1). Catalysed by acetyl-CoA synthetase: acs.
Acetaldehyde <=> Acetate. Acetaldehyde + NAD+ + H2O <=> Acetate + NADH + H+ (R00710, EC 1.2.1.3). Catalysed by aldehyde dehydrogenase (NAD+): MTCTRI2_0151, MTCTRI2_0227, aldA.
Acetaldehyde <=> Acetate. Acetaldehyde + NADP+ + H2O <=> Acetate + NADPH + H+ (R00711, EC 1.2.1.-). Catalysed by aldehyde dehydrogenase: MTCTRI2_0462.
Acetyl phosphate <=> Acetate. Acetyl phosphate + H2O <=> Acetate + Orthophosphate (R00317, EC 3.6.1.7). Catalysed by acylphosphatase: acyP (MTCTRI2_2979).
Pyruvate <=> L-Cysteine. L-Cysteine + H2O <=> Hydrogen sulfide + Pyruvate + Ammonia (R00782, EC 4.4.1.13). Catalysed by cysteine-S-conjugate beta-lyase: MTCTRI2_0077, MTCTRI2_2329.
L-Cystine <=> Thiocysteine. L-Cystine + H2O <=> Pyruvate + Ammonia + Thiocysteine (R02408, EC 4.4.1.13). Catalysed by cysteine-S-conjugate beta-lyase: MTCTRI2_0077, MTCTRI2_2329.
D-Alanine <=> D-Alanyl-D-alanine. ATP + 2 D-Alanine <=> ADP + Orthophosphate + D-Alanyl-D-alanine (R01150, EC 6.3.2.4). Catalysed by D-alanine-D-alanine ligase: ddl (MTCTRI2_3040).
Pyruvate <=> Mercaptopyruvate. Mercaptopyruvate + Thioredoxin <=> Hydrogen sulfide + Pyruvate + Thioredoxin disulfide (R03105, EC 2.8.1.2). Catalysed by thiosulfate/3-mercaptopyruvate sulfurtransferase: cysA2 (MTCTRI2_0832), sseB (MTCTRI2_2326), cysA3 (MTCTRI2_3181), sseA (MTCTRI2_3350).
L-Cysteine + [Enzyme]-cysteine <=> [Enzyme]-S-sulfanylcysteine. [Enzyme]-cysteine + L-Cysteine <=> [Enzyme]-S-sulfanylcysteine + L-Alanine (R07460, EC 2.8.1.7). Catalysed by cysteine desulfurase: iscS (MTCTRI2_3088).
3-Sulfino-L-alanine <=> Hypotaurine. 3-Sulfino-L-alanine <=> Hypotaurine + CO2 (R02466, EC 4.1.1.15). Catalysed by glutamate decarboxylase: gadB.
Taurine <=> L-Cysteate. L-Cysteate <=> Taurine + CO2 (R01682, EC 4.1.1.15). Catalysed by glutamate decarboxylase: gadB.
Phosphoenolpyruvate <=> Pyruvate. Nucleoside triphosphate + Pyruvate <=> NDP + Phosphoenolpyruvate (R02320, EC 2.7.1.40). Catalysed by pyruvate kinase: pykA.
Phosphoenolpyruvate <=> Enolpyruvoyl-2-diphospho-5'-guanosine. Phosphoenolpyruvate + GTP <=> Enolpyruvoyl-2-diphospho-5'-guanosine + Diphosphate (R12646, EC 2.7.7.105). Catalysed by 2-phospho-L-lactate/phosphoenolpyruvate guanylyltransferase: MTCTRI2_3042.
Enolpyruvoyl-2-diphospho-5'-guanosine <=> Dehydro coenzyme F420-0. Enolpyruvoyl-2-diphospho-5'-guanosine + 7,8-Didemethyl-8-hydroxy-5-deazariboflavin <=> GMP + Dehydro coenzyme F420-0 (R12648, EC 2.7.8.28). Catalysed by LPPG:FO 2-phospho-L-lactate transferase: fbiA.
Dehydro coenzyme F420-0 <=> Coenzyme F420-0. Coenzyme F420-0 + FMN <=> Dehydro coenzyme F420-0 + Reduced FMN (R12720, EC 1.3.8.17). Catalysed by dehydro coenzyme F420 reductase / coenzyme F420-0:L-glutamate ligase / coenzyme F420-1:gamma-L-glutamate ligase: fbiB.
Oxaloacetate <=> L-Aspartate. L-Aspartate + H2O + Oxygen <=> Oxaloacetate + Ammonia + Hydrogen peroxide (R00357, EC 1.4.3.16). Catalysed by L-aspartate oxidase: nadB.
2-Oxoglutarate <=> Succinyl-CoA. 2-Oxoglutarate + CoA + NAD+ <=> Succinyl-CoA + CO2 + NADH + H+ (R08549, EC 1.2.1.105). Catalysed by dihydrolipoyl dehydrogenase: lpd; multifunctional 2-oxoglutarate metabolism enzyme: kgd.
D-Glutamate <=> D-Glutamine. D-Glutamine + H2O <=> D-Glutamate + Ammonia (R01579, EC 3.5.1.2). Catalysed by phosphoribosylformylglycinamidine synthase subunit PurQ / glutaminase: purQ.
Lanosterol <=> 4,4-Dimethyl-5alpha-cholesta-8,14,24-trien-3beta-ol. Lanosterol + 6 Reduced ferredoxin + 6 H+ + 3 Oxygen <=> 4,4-Dimethyl-5alpha-cholesta-8,14,24-trien-3beta-ol + Formate + 6 Oxidized ferredoxin + 4 H2O (R12323, EC 1.14.15.36). Catalysed by sterol 14alpha-demethylase: cyp51.
2-Methylpropanoyl-CoA <=> 2-Methylprop-2-enoyl-CoA. 2-Methylpropanoyl-CoA + Acceptor <=> 2-Methylprop-2-enoyl-CoA + Reduced acceptor (R02661, EC 1.3.8.5, 1.3.8.7). Catalysed by acyl-CoA dehydrogenase: fadE1, fadE2, fadE4, fadE13, fadE23; short-chain 2-methylacyl-CoA dehydrogenase: fadE19 (MTCTRI2_2546).
2-Methylprop-2-enoyl-CoA <=> (S)-3-Hydroxyisobutyryl-CoA. 2-Methylprop-2-enoyl-CoA + H2O <=> (S)-3-Hydroxyisobutyryl-CoA (R04224, EC 4.2.1.17). Catalysed by enoyl-CoA hydratase: echA8, echA12, echA14, echA17; 3-hydroxyacyl-CoA dehydrogenase / enoyl-CoA hydratase / 3-hydroxybutyryl-CoA epimerase: fadB.
(S)-3-Hydroxyisobutyrate <=> (S)-Methylmalonate semialdehyde. (S)-3-Hydroxyisobutyrate + NAD+ <=> (S)-Methylmalonate semialdehyde + NADH + H+ (R05066, EC 1.1.1.31). Catalysed by 3-hydroxyisobutyrate dehydrogenase: mmsB (MTCTRI2_0768).
(S)-Methylmalonate semialdehyde <=> Propanoyl-CoA. (S)-Methylmalonate semialdehyde + CoA + NAD+ <=> Propanoyl-CoA + CO2 + NADH + H+ (R00935, EC 1.2.1.27). Catalysed by malonate-semialdehyde dehydrogenase (acetylating) / methylmalonate-semialdehyde dehydrogenase: mmsA.
(S)-Methylmalonate semialdehyde <=> Methylmalonate. (S)-Methylmalonate semialdehyde + NAD+ + H2O <=> Methylmalonate + NADH + H+ (R03869, EC 1.2.1.3). Catalysed by aldehyde dehydrogenase (NAD+): MTCTRI2_0151, MTCTRI2_0227, aldA.
(S)-Methylmalonate semialdehyde <=> L-3-Aminoisobutanoate. L-3-Aminoisobutanoate + 2-Oxoglutarate <=> (S)-Methylmalonate semialdehyde + L-Glutamate (R04188, EC 2.6.1.22). Catalysed by 4-aminobutyrate aminotransferase / (S)-3-amino-2-methylpropionate transaminase / 5-aminovalerate transaminase: gabT.
2-Methylpropanoyl-CoA <=> [Dihydrolipoyllysine-residue (2-methylpropanoyl)transferase] S-(2-methylpropanoyl)dihydrolipoyllysine. 2-Methylpropanoyl-CoA + Enzyme N6-(dihydrolipoyl)lysine <=> CoA + [Dihydrolipoyllysine-residue (2-methylpropanoyl)transferase] S-(2-methylpropanoyl)dihydrolipoyllysine (R02662, EC 2.3.1.168). Catalysed by 2-oxoisovalerate dehydrogenase E2 component (dihydrolipoyl transacylase): pdhC.
2-Phenylacetamide <=> Phenylacetic acid. 2-Phenylacetamide + H2O <=> Phenylacetic acid + Ammonia (R02540, EC 3.5.1.4). Catalysed by amidase: amiB2 (MTCTRI2_1294), amiA2 (MTCTRI2_2406), amiC (MTCTRI2_2944), MTCTRI2_3238, amiD (MTCTRI2_3448).
L-Phenylalanine <=> 2-Phenylacetamide. L-Phenylalanine + Oxygen <=> 2-Phenylacetamide + CO2 (R00698, EC 1.11.1.21). Catalysed by catalase-peroxidase: katG (MTCTRI2_1941).
Mandelonitrile <=> Prunasin. Prunasin + H2O <=> Mandelonitrile + D-Glucose (R02558, EC 3.2.1.21). Catalysed by beta-glucosidase: bglS (MTCTRI2_0190).
Prunasin <=> Amygdalin. Prunasin + D-Glucose <=> Amygdalin + H2O (R02985, EC 3.2.1.21). Catalysed by beta-glucosidase: bglS.
Quercetin <=> Isoquercitrin. Isoquercitrin + H2O <=> Quercetin + beta-D-Glucose (R13065, EC 3.2.1.21). Catalysed by beta-glucosidase: bglS.
4-Coumaryl alcohol <=> p-Hydroxyphenyl lignin (R04007, EC 1.11.1.21). Catalysed by catalase-peroxidase: katG.
Coniferyl alcohol <=> Guaiacyl lignin (R02596, EC 1.11.1.21). Catalysed by catalase-peroxidase: katG.
Sinapyl alcohol <=> Syringyl lignin (R03919, EC 1.11.1.21). Catalysed by catalase-peroxidase: katG.
Itaconate <=> Itaconyl-CoA. ATP + Itaconate + CoA <=> ADP + Orthophosphate + Itaconyl-CoA (R02404, EC 6.2.1.5). Catalysed by succinyl-CoA synthetase alpha subunit: sucD; succinyl-CoA synthetase beta subunit: sucC.
D-Fructose 6-phosphate <=> D-Fructose 1,6-bisphosphate. Diphosphate + D-Fructose 6-phosphate <=> Orthophosphate + D-Fructose 1,6-bisphosphate (R00764, EC 2.7.1.90). Catalysed by ATP-dependent phosphofructokinase / diphosphate-dependent phosphofructokinase: pfkA.
GTP <=> GMP. GTP + H2O <=> GMP + Diphosphate (R00426, EC 3.6.1.9). Catalysed by nucleoside triphosphate diphosphatase: MTCTRI2_1047.
GTP <=> Guanosine 3'-diphosphate 5'-triphosphate. ATP + GTP <=> AMP + Guanosine 3'-diphosphate 5'-triphosphate (R00429, EC 2.7.6.5). Catalysed by GTP diphosphokinase / guanosine-3',5'-bis(diphosphate) 3'-diphosphatase: relA (MTCTRI2_2631).
Guanosine 3'-diphosphate 5'-triphosphate <=> Guanosine 3',5'-bis(diphosphate). Guanosine 3'-diphosphate 5'-triphosphate + H2O <=> Guanosine 3',5'-bis(diphosphate) + Orthophosphate (R03409, EC 3.6.1.11, 3.6.1.40). Catalysed by exopolyphosphatase / guanosine-5'-triphosphate,3'-diphosphate pyrophosphatase: MTCTRI2_0502, MTCTRI2_1052.
Guanosine 3',5'-bis(diphosphate) <=> GDP. Guanosine 3',5'-bis(diphosphate) + H2O <=> GDP + Diphosphate (R00336, EC 3.1.7.2). Catalysed by GTP diphosphokinase / guanosine-3',5'-bis(diphosphate) 3'-diphosphatase: relA.
GDP <=> GTP. GTP + Pyruvate <=> GDP + Phosphoenolpyruvate (R00430, EC 2.7.1.40). Catalysed by pyruvate kinase: pykA.
GTP <=> 3',5'-Cyclic GMP. GTP <=> 3',5'-Cyclic GMP + Diphosphate (R00434, EC 4.6.1.1). Catalysed by adenylate cyclase: MTCTRI2_1295, cya (MTCTRI2_1652), MTCTRI2_3713.
Guanosine <=> Guanine. Guanosine + H2O <=> Guanine + D-Ribose (R01677, EC 3.2.2.1). Catalysed by purine nucleosidase: iunH (MTCTRI2_3464).
Guanine <=> GMP. GMP + Diphosphate <=> Guanine + 5-Phospho-alpha-D-ribose 1-diphosphate (R01229, EC 2.4.2.8). Catalysed by hypoxanthine phosphoribosyltransferase: hpt (MTCTRI2_3689).
Xanthosine <=> Xanthine. Xanthosine + H2O <=> Xanthine + D-Ribose (R02143, EC 3.2.2.1). Catalysed by purine nucleosidase: iunH.
Xanthine <=> Xanthosine 5'-phosphate. Xanthosine 5'-phosphate + Diphosphate <=> Xanthine + 5-Phospho-alpha-D-ribose 1-diphosphate (R02142, EC 2.4.2.8). Catalysed by hypoxanthine phosphoribosyltransferase: hpt.
Xanthosine <=> Xanthine. Xanthosine + Orthophosphate <=> Xanthine + alpha-D-Ribose 1-phosphate (R02297, EC 2.4.2.1). Catalysed by purine-nucleoside phosphorylase: deoD.
1,7-Dimethylxanthine <=> 5-Acetylamino-6-formylamino-3-methyluracil (R07940, EC 2.3.1.5). Catalysed by arylamine N-acetyltransferase: nat (MTCTRI2_3630).
dGTP <=> dGMP. dGTP + H2O <=> dGMP + Diphosphate (R01855, EC 3.6.1.-). Catalysed by XTP/dITP diphosphohydrolase: MTCTRI2_1378.
dGTP <=> Deoxyguanosine. dGTP + H2O <=> Deoxyguanosine + Triphosphate (R01856, EC 3.1.5.1). Catalysed by dGTPase: dgt (MTCTRI2_2387).
Deoxyguanosine <=> Guanine. Deoxyguanosine + Orthophosphate <=> Guanine + 2-Deoxy-D-ribose 1-phosphate (R01969, EC 2.4.2.1). Catalysed by purine-nucleoside phosphorylase: deoD.
Dihydrofolate <=> Folate. Dihydrofolate + NAD+ <=> Folate + NADH + H+ (R02235, EC 1.5.1.3). Catalysed by dihydrofolate reductase: dfrA.
Folate <=> Tetrahydrofolate. Tetrahydrofolate + 2 NAD+ <=> Folate + 2 NADH + 2 H+ (R00937, EC 1.5.1.3). Catalysed by dihydrofolate reductase: dfrA.
Tetrahydrofolate <=> 10-Formyltetrahydrofolate. 10-Formyltetrahydrofolate + H2O <=> Formate + Tetrahydrofolate (R00944, EC 3.5.1.10). Catalysed by formyltetrahydrofolate deformylase: purU (MTCTRI2_3022).
Folinic acid <=> 5,10-Methenyltetrahydrofolate. ATP + Folinic acid + H+ <=> ADP + Orthophosphate + 5,10-Methenyltetrahydrofolate (R02301, EC 6.3.3.2). Catalysed by 5-formyltetrahydrofolate cyclo-ligase: MTCTRI2_1016.
Tetrahydrofolate <=> 10-Formyltetrahydrofolate. L-Methionyl-tRNA + 10-Formyltetrahydrofolate <=> Tetrahydrofolate + N-Formylmethionyl-tRNA (R03940, EC 2.1.2.9). Catalysed by methionyl-tRNA formyltransferase: fmt (MTCTRI2_1443).
Tetrahydrofolate <=> 5,10-Methenyltetrahydrofolate. 5'-Phosphoribosylglycinamide + 5,10-Methenyltetrahydrofolate + H2O <=> 5'-Phosphoribosyl-N-formylglycinamide + Tetrahydrofolate (R04326, EC 2.1.2.2). Catalysed by phosphoribosylglycinamide formyltransferase 1: purN.
Folate <=> Tetrahydrofolate. Tetrahydrofolate + 2 NADP+ <=> Folate + 2 NADPH + 2 H+ (R00940, EC 1.5.1.3). Catalysed by dihydrofolate reductase: dfrA.
Dihydrofolate <=> Folate. Dihydrofolate + NADP+ <=> Folate + NADPH + H+ (R02236, EC 1.5.1.3). Catalysed by dihydrofolate reductase: dfrA.
L-Methionine <=> Methanethiol. O-Acetyl-L-homoserine + Methanethiol <=> L-Methionine + Acetate (R00651, EC 2.5.1.49). Catalysed by O-acetylhomoserine (thiol)-lyase: metC (MTCTRI2_3413).
Thiosulfate <=> Sulfite. Thiosulfate + Cyanide ion <=> Sulfite + Thiocyanate (R01931, EC 2.8.1.1). Catalysed by thiosulfate/3-mercaptopyruvate sulfurtransferase: cysA2, sseB, cysA3, sseA.
Adenylyl sulfate <=> P1,P4-Bis(5'-adenosyl)tetraphosphate. Adenylyl sulfate + ATP <=> Sulfate + P1,P4-Bis(5'-adenosyl)tetraphosphate (R01618, EC 2.7.7.53). Catalysed by ATP adenylyltransferase: MTCTRI2_2662.
AMP <=> Adenosine. ATP + Adenosine <=> ADP + AMP (R00185, EC 2.7.1.20). Catalysed by adenosine kinase: cbhK (MTCTRI2_2237).
Adenosine <=> Adenine. Adenosine + H2O <=> Adenine + D-Ribose (R01245, EC 3.2.2.1). Catalysed by purine nucleosidase: iunH.
Adenosine <=> Adenine. Adenosine + Orthophosphate <=> Adenine + alpha-D-Ribose 1-phosphate (R01561, EC 2.4.2.1). Catalysed by purine-nucleoside phosphorylase: deoD; purine-nucleoside/S-methyl-5'-thioadenosine phosphorylase / adenosine deaminase: yfiH.
AMP <=> Adenine. AMP + Diphosphate <=> Adenine + 5-Phospho-alpha-D-ribose 1-diphosphate (R00190, EC 2.4.2.7). Catalysed by adenine phosphoribosyltransferase: apt (MTCTRI2_2632).
P1,P4-Bis(5'-adenosyl)tetraphosphate <=> ADP. ADP + ATP <=> Orthophosphate + P1,P4-Bis(5'-adenosyl)tetraphosphate (R00126, EC 2.7.7.53). Catalysed by ATP adenylyltransferase: MTCTRI2_2662.
ATP <=> AMP. ATP + H2O <=> AMP + Diphosphate (R00087, EC 3.6.1.9). Catalysed by nucleoside triphosphate diphosphatase: MTCTRI2_1047.
ATP <=> 3',5'-Cyclic AMP. ATP <=> 3',5'-Cyclic AMP + Diphosphate (R00089, EC 4.6.1.1). Catalysed by adenylate cyclase: MTCTRI2_1295, cya, MTCTRI2_3713.
3',5'-Cyclic AMP <=> AMP. 3',5'-Cyclic AMP + H2O <=> AMP (R00191, EC 3.1.4.53). Catalysed by 3',5'-cyclic-AMP phosphodiesterase: MTCTRI2_0822.
dATP <=> dADP. dATP + Pyruvate <=> dADP + Phosphoenolpyruvate (R01138, EC 2.7.1.40). Catalysed by pyruvate kinase: pykA.
dADP <=> dAMP. ATP + dAMP <=> ADP + dADP (R01547, EC 2.7.4.3). Catalysed by adenylate kinase: adk.
Deoxyadenosine <=> Deoxyinosine. Deoxyadenosine + H2O <=> Deoxyinosine + Ammonia (R02556, EC 3.5.4.4). Catalysed by adenosine deaminase: add.
Deoxyadenosine <=> Adenine. Deoxyadenosine + Orthophosphate <=> Adenine + 2-Deoxy-D-ribose 1-phosphate (R02557, EC 2.4.2.1). Catalysed by purine-nucleoside phosphorylase: deoD.
Methanethiol <=> Dimethyl sulfide. S-Adenosyl-L-methionine + Methanethiol <=> S-Adenosyl-L-homocysteine + Dimethyl sulfide (R11546, EC 2.1.1.334). Catalysed by methanethiol S-methyltransferase: MTCTRI2_3305.
Cob(I)yrinate a,c diamide <=> Adenosyl cobyrinate a,c diamide. Cob(I)yrinate a,c diamide + ATP <=> Adenosyl cobyrinate a,c diamide + Triphosphate (R05220, EC 2.5.1.17). Catalysed by cob(I)alamin adenosyltransferase: MTCTRI2_1347; cob(I)alamin adenosyltransferase: cobO.
1-(5'-Phosphoribosyl)-5-amino-4-imidazolecarboxamide <=> 5-Amino-4-imidazolecarboxyamide. 1-(5'-Phosphoribosyl)-5-amino-4-imidazolecarboxamide + Diphosphate <=> 5-Amino-4-imidazolecarboxyamide + 5-Phospho-alpha-D-ribose 1-diphosphate (R04378, EC 2.4.2.7). Catalysed by adenine phosphoribosyltransferase: apt.
Inosine <=> Hypoxanthine. Inosine + H2O <=> Hypoxanthine + D-Ribose (R01770, EC 3.2.2.1). Catalysed by purine nucleosidase: iunH.
Hypoxanthine <=> Deoxyinosine. Deoxyinosine + Orthophosphate <=> Hypoxanthine + 2-Deoxy-D-ribose 1-phosphate (R02748, EC 2.4.2.1). Catalysed by purine-nucleoside phosphorylase: deoD.
IMP <=> Hypoxanthine. IMP + Diphosphate <=> Hypoxanthine + 5-Phospho-alpha-D-ribose 1-diphosphate (R01132, EC 2.4.2.8). Catalysed by hypoxanthine phosphoribosyltransferase: hpt.
IMP <=> GMP. IMP + Ammonia + NADP+ <=> GMP + NADPH + H+ (R01134, EC 1.7.1.7). Catalysed by GMP reductase: guaB1 (MTCTRI2_1875).
Dimethylallyl diphosphate <=> tRNA containing 6-isopentenyladenosine. Dimethylallyl diphosphate + tRNA adenine <=> Diphosphate + tRNA containing 6-isopentenyladenosine (R01122, EC 2.5.1.75). Catalysed by tRNA dimethylallyltransferase: miaA (MTCTRI2_2779).
3-Methyl-2-oxobutanoic acid <=> L-Valine. L-Valine + Pyruvate <=> 3-Methyl-2-oxobutanoic acid + L-Alanine (R01215, EC 2.6.1.66). Catalysed by alanine-synthesizing transaminase: aspC.
3-Methyl-2-oxobutanoic acid <=> [Dihydrolipoyllysine-residue (2-methylpropanoyl)transferase] S-(2-methylpropanoyl)dihydrolipoyllysine. 3-Methyl-2-oxobutanoic acid + Enzyme N6-(lipoyl)lysine <=> [Dihydrolipoyllysine-residue (2-methylpropanoyl)transferase] S-(2-methylpropanoyl)dihydrolipoyllysine + CO2 (R01701, EC 1.2.4.4). Catalysed by 2-oxoisovalerate dehydrogenase E1 component subunit alpha: pdhA; 2-oxoisovalerate dehydrogenase E1 component subunit beta: pdhB.
2-Oxobutanoate <=> 2-(alpha-Hydroxypropyl)thiamine diphosphate. 2-Oxobutanoate + Thiamin diphosphate <=> 2-(alpha-Hydroxypropyl)thiamine diphosphate + CO2 (R10996, EC 1.2.4.4). Catalysed by 2-oxoisovalerate dehydrogenase E1 component subunit alpha: pdhA; 2-oxoisovalerate dehydrogenase E1 component subunit beta: pdhB.
2-(alpha-Hydroxypropyl)thiamine diphosphate <=> Enzyme N6-(S-propyldihydrolipoyl)lysine. 2-(alpha-Hydroxypropyl)thiamine diphosphate + Enzyme N6-(lipoyl)lysine <=> Enzyme N6-(S-propyldihydrolipoyl)lysine + Thiamin diphosphate (R10997, EC 1.2.4.4). Catalysed by 2-oxoisovalerate dehydrogenase E1 component subunit alpha: pdhA; 2-oxoisovalerate dehydrogenase E1 component subunit beta: pdhB.
(S)-3-Methyl-2-oxopentanoic acid <=> [Dihydrolipoyllysine-residue (2-methylpropanoyl)transferase] S-(2-methylbutanoyl)dihydrolipoyllysine. (S)-3-Methyl-2-oxopentanoic acid + Enzyme N6-(lipoyl)lysine <=> [Dihydrolipoyllysine-residue (2-methylpropanoyl)transferase] S-(2-methylbutanoyl)dihydrolipoyllysine + CO2 (R04225, EC 1.2.4.4). Catalysed by 2-oxoisovalerate dehydrogenase E1 component subunit alpha: pdhA; 2-oxoisovalerate dehydrogenase E1 component subunit beta: pdhB.
(S)-2-Methylbutanoyl-CoA <=> [Dihydrolipoyllysine-residue (2-methylpropanoyl)transferase] S-(2-methylbutanoyl)dihydrolipoyllysine. (S)-2-Methylbutanoyl-CoA + Enzyme N6-(dihydrolipoyl)lysine <=> CoA + [Dihydrolipoyllysine-residue (2-methylpropanoyl)transferase] S-(2-methylbutanoyl)dihydrolipoyllysine (R03174, EC 2.3.1.168). Catalysed by 2-oxoisovalerate dehydrogenase E2 component (dihydrolipoyl transacylase): pdhC.
D-Fructose 1-phosphate <=> Glycerone phosphate. D-Fructose 1-phosphate <=> Glycerone phosphate + D-Glyceraldehyde (R02568, EC 4.1.2.13). Catalysed by fructose-bisphosphate aldolase, class II: fba.
beta-D-Glucose <=> beta-D-Glucose 6-phosphate. ATP + beta-D-Glucose <=> ADP + beta-D-Glucose 6-phosphate (R01600, EC 2.7.1.2). Catalysed by glucokinase: MTCTRI2_0666.
beta-D-Glucose <=> beta-D-Glucose 6-phosphate. Polyphosphate + beta-D-Glucose <=> Polyphosphate + beta-D-Glucose 6-phosphate (R02187, EC 2.7.1.63). Catalysed by polyphosphate glucokinase: ppgK.
CTP <=> CMP. CTP + H2O <=> CMP + Diphosphate (R00515, EC 3.6.1.9, 3.6.1.-). Catalysed by nucleoside triphosphate diphosphatase: MTCTRI2_1047; nucleoside triphosphate pyrophosphatase: maf (MTCTRI2_3349).
Cytidine <=> Uridine. Cytidine + H2O <=> Uridine + Ammonia (R01878, EC 3.5.4.5). Catalysed by cytidine deaminase: cdd (MTCTRI2_3383).
CDP <=> CMP. ATP + CMP <=> ADP + CDP (R00512, EC 2.7.4.25). Catalysed by CMP/dCMP kinase: cmk (MTCTRI2_1742).
dCTP <=> dUTP. dCTP + H2O <=> dUTP + Ammonia (R02325, EC 3.5.4.13). Catalysed by dCTP deaminase: dcd (MTCTRI2_0328).
dUDP <=> dUMP. ATP + dUMP <=> ADP + dUDP (R02098, EC 2.7.4.9). Catalysed by dTMP kinase: tmk.
(S)-5-Amino-3-oxohexanoic acid <=> L-3-Aminobutyryl-CoA. (S)-5-Amino-3-oxohexanoic acid + Acetyl-CoA <=> L-3-Aminobutyryl-CoA + Acetoacetate (R10564, EC 2.3.1.247). Catalysed by 3-keto-5-aminohexanoate cleavage enzyme: MTCTRI2_1748.
D-Proline <=> 1-Pyrroline-2-carboxylate. D-Proline + Oxygen <=> 1-Pyrroline-2-carboxylate + Hydrogen peroxide (R02894, EC 1.4.3.3). Catalysed by D-amino-acid oxidase: aao.
L-Serine <=> Dehydroalanine. L-Serine <=> Dehydroalanine + H2O (R00590, EC 4.3.1.17). Catalysed by L-serine dehydratase: sdaA.
L-Serine <=> L-Cysteine. L-Serine + Hydrogen sulfide <=> L-Cysteine + H2O (R00891, EC 4.2.1.22). Catalysed by cystathionine beta-synthase: cbs.
